One subsystem of AGORA 1.03 Bifidobacterium angulatum DSM 20098, a genome-scale metabolic model of Bifidobacterium angulatum DSM 20098: 8 reactions and 16 genes.

1. Alanine Racemase, EC 5.1.1.1
   L-alanine <-> D-alanine  (cytosol)
   Genes: 518635.5.peg.1319

2. D-alanine--D-alanine ligase (EC 6.3.2.4)
   2 D-alanine + ATP -> ADP + D-Alanyl-D-alanine + H+ + phosphate  (cytosol)
   Genes: 518635.5.peg.1409

3. Argininosuccinate Lyase, EC 4.3.2.1
   N(omega)-(L-Arginino)succinate <-> L-argininium(1+) + Fumarate  (cytosol)
   Genes: 518635.5.peg.1241 or 518635.5.peg.601

4. argininosuccinate synthase, reversible
   L-aspartate(1-) + ATP + L-citrulline <-> AMP + N(omega)-(L-Arginino)succinate + H+ + Diphosphate  (cytosol)
   Genes: 518635.5.peg.1242

5. Asparagine Synthase (Glutamine-Hydrolysing), EC 6.3.5.4
   L-aspartate(1-) + ATP + L-glutamine + H2O -> AMP + L-asparagine + L-glutamate(1-) + H+ + Diphosphate  (cytosol)
   Genes: 518635.5.peg.706

6. L-Asparagine Amidohydrolase / Cyanoamino Acid Metabolism / Nitrogen Metabolism Ec:3.5.1.1 Ec:3.5.1.38
   L-asparagine + H2O -> L-aspartate(1-) + Ammonium  (cytosol)
   Genes: 518635.5.peg.281

7. L-aspartase, EC 4.3.1.1
   L-aspartate(1-) -> Fumarate + Ammonium  (cytosol)
   Genes: 518635.5.peg.1417 or (518635.5.peg.6 and 518635.5.peg.7)

8. Aspartate Transaminase, EC 2.6.1.1
   2-Oxoglutarate + L-aspartate(1-) <-> L-glutamate(1-) + Oxaloacetate  (cytosol)
   Genes: 518635.5.peg.1369 or 518635.7.peg.366 or 518635.5.peg.37 or 518635.5.peg.522 or 518635.5.peg.893 or 518635.5.peg.1048

Genes: 518635.5.peg.1409, 518635.5.peg.1319, 518635.5.peg.1241, 518635.5.peg.601, 518635.5.peg.1242, 518635.5.peg.706, 518635.5.peg.1417, 518635.5.peg.6, 518635.5.peg.7, 518635.5.peg.1369, 518635.7.peg.366, 518635.5.peg.37, 518635.5.peg.522, 518635.5.peg.893, 518635.5.peg.1048, 518635.5.peg.281

Subsystem: Alanine and aspartate metabolism